IAI1 (AuReMe/MeneVal): 8-oxo-(d)GTP detoxification I
Organism: an organism or community that the file does not name
4 reactions and 1 gene.

reaction | equation | compartment | EC | gene rule | PMID
RXN-11409 | GTP + 2 hydroxyl radical -> 8-oxo-GTP + H2O | cytosol | - | - | -
RXN-11397: nucleoside triphosphate pyrophosphohydrolase, marked preference for dGTP | 8-oxo-GTP + H2O -> H+ + 8-oxo-GMP + diphosphate | cytosol | - | ECIAI1_0099 | -
RXN-11410 | dGTP + 2 hydroxyl radical -> 8-oxo-dGTP + H2O | cytosol | - | - | -
RXN-11396: nucleoside triphosphate pyrophosphohydrolase, marked preference for dGTP | 8-oxo-dGTP + H2O -> H+ + 8-oxo-dGMP + diphosphate | cytosol | - | ECIAI1_0099 | -